Biotin metabolism in Chlamydia trachomatis serovar A (strain HAR-13 / ATCC VR-571B)
Subsystem of Path2Models BMID000000141061, a genome-scale metabolic model of Chlamydia trachomatis serovar A (strain HAR-13 / ATCC VR-571B). It holds 13 reactions and 7 genes.
The model assigns no subsystems; reactions are grouped by the KEGG pathway of their KEGG reaction, so a group may be only a fragment of its pathway. Arrows are two-way because the pipeline did not curate directions.

1. Biotinyl-5'-AMP:apo-[carboxylase] ligase (AMP-forming), EC 6.3.4.10, 6.3.4.11, 6.3.4.15, 6.3.4.9
   H(+) + AMP + Holo-[carboxylase] ⇌ biotinyl-5'-AMP + Apo-[carboxylase]  (intracellular)
   Genes: CTA_0787

2. biotin:CoA ligase (AMP-forming), EC 6.2.1.11, 6.3.4.10, 6.3.4.11, 6.3.4.15, 6.3.4.9
   H(+) + ATP + biotin ⇌ diphosphate(3-) + biotinyl-5'-AMP  (intracellular)
   Genes: CTA_0787

3. 6-Carboxyhyxanoate:CoA ligase (AMP-forming), EC 6.2.1.14
   diphosphate(3-) + AMP + pimeloyl-CoA(5-) ⇌ CoA + pimelate(2-) + ATP  (intracellular)
   Genes: MetaCyc_GJU4_826_MONOMER

4. 3-hydroxyglutaryl-[acp]-methyl-ester:NADP+ oxidoreductase, EC 1.1.1.100
   H(+) + NADPH + 3-Ketoglutaryl-[acp] methyl ester ⇌ NADP(+) + 3-Hydroxyglutaryl-[acp] methyl ester  (intracellular)
   Genes: CTA_0259

5. 3-hydroxyglutaryl-[acp]-methyl-ester hydro-lyase, EC 4.2.1.59
   H2O + Enoylglutaryl-[acp] methyl ester ⇌ 3-Hydroxyglutaryl-[acp] methyl ester  (intracellular)
   Genes: CTA_0581

6. glutaryl-[acp]-methyl-ester:NADP+ oxidoreductase, EC 1.3.1.10
   H(+) + NADPH + Enoylglutaryl-[acp] methyl ester ⇌ NADP(+) + Glutaryl-[acp] methyl ester  (intracellular)
   Genes: CTA_0110

7. glutaryl-[acp]-methyl-ester:malonyl-[acyl-carrier protein] C-acyltransferase (decarboxylating), EC 2.3.1.179, 2.3.1.41
   CO(2) + holo-[acyl-carrier protein] + 3-Ketopimeloyl-[acp] methyl ester ⇌ carboxyacetyl-[acyl-carrier protein] + Glutaryl-[acp] methyl ester  (intracellular)
   Genes: CTA_0840

8. malonyl-[acyl-carrier protein]-methyl-ester:malonyl-[acyl-carrier protein] C-acyltransferase, EC 2.3.1.179, 2.3.1.41
   CO(2) + holo-[acyl-carrier protein] + 3-Ketoglutaryl-[acp] methyl ester ⇌ carboxyacetyl-[acyl-carrier protein] + Malonyl-[acp] methyl ester  (intracellular)
   Genes: CTA_0840

9. 3-hydroxypimeloyl-[acp]-methyl-ester:NADP+ oxidoreductase, EC 1.1.1.100
   H(+) + NADPH + 3-Ketopimeloyl-[acp] methyl ester ⇌ NADP(+) + 3-Hydroxypimeloyl-[acp] methyl ester  (intracellular)
   Genes: CTA_0259

10. 3-hydroxypimeloyl-[acp]-methyl-ester hydro-lyase, EC 4.2.1.59
   H2O + Enoylpimeloyl-[acp] methyl ester ⇌ 3-Hydroxypimeloyl-[acp] methyl ester  (intracellular)
   Genes: CTA_0581

11. pimelyl-[acyl-carrier protein]-methyl-ester:NADP+ oxidoreductase, EC 1.3.1.10
   H(+) + NADPH + Enoylpimeloyl-[acp] methyl ester ⇌ Pimelyl-[acyl-carrier protein] methyl ester + NADP(+)  (intracellular)
   Genes: CTA_0110

12. 6-Carboxyhexanoyl-CoA:L-alanine C-carboxyhexanoyltransferase (decarboxylating), EC 2.3.1.47
   H(+) + L-alanine zwitterion + pimeloyl-CoA(5-) ⇌ 8-amino-7-oxononanoic acid zwitterion + CoA + CO(2)  (intracellular)
   Genes: CTA_0847 or MetaCyc_GJU4_826_MONOMER

13. RXN-11484.c, EC 2.3.1.47
   8-amino-7-oxononanoic acid zwitterion + CO(2) + holo-[acyl-carrier protein] ⇌ Pimelyl-[acyl-carrier protein] + L-alanine zwitterion  (intracellular)
   Genes: CTA_0847